KBase model GCF_000144605.1: Exchange and demand reactions
Organism: Brevundimonas subvibrioides ATCC 15264
78 reactions.

Boundary reactions, extracellular space, leaves the system: CO2; Gly-Gln; Deoxyuridine; Succinate; Vitamin B12r; gly-pro-L; Fumarate; Gly-Tyr; Deoxycytidine; Gly-Phe; Galactose; ala-L-asp-L; Gly-Leu; Gly-Cys; ala-L-glu-L; L-Aspartate; Nitrate; D-Methionine; Phenylpropanoate; Hg2+; gly-glu-L; Cytidine; Deoxyadenosine; met-L-ala-L; 2-Oxoglutarate; gly-asn-L; Glucuronate; ocdca; L-methionine R-oxide; Ala-His; Adenosine; Deoxyinosine; Deoxyguanosine; Palmitate; Uridine; Gly-Met; Taurine; Xylose; Thymidine; Cys-Gly; ala-L-Thr-L; 4-Hydroxy-benzylalcohol; L-Malate; Ala-Gln; Cd2+; Cbl; L-alanylglycine; Inosine; D-Galacturonate; Myristic acid; L-Glutamate; L-Methionine S-oxide; Ala-Leu; gly-asp-L; Pb; Vitamin B12; L-Methionine; L-Proline.

Boundary reactions, extracellular space, both ways: Fe2+; Co2+; Mg; Zn2+; Mn2+; Cl-; fe3; D-Glucose; NH3; Na+; Phosphate; Ca2+; K+; O2; H+; H2O; Cu2+; Sulfate.

Boundary reactions, cytosol, leaves the system: S-Adenosyl-4-methylthio-2-oxobutanoate; Biomass.